A KEGG organism pathway
Organism: Rickettsia bellii OSU 85-389 (Prokaryotes > Bacteria > Alphaproteobacteria > Rickettsia) (part 3 of 3)
Derived from the reference map by orthology, which does not show that the pathway is active here.

## Further reactions
* CoA <=> Acyl-carrier protein. CoA + Apo-[acyl-carrier protein] <=> Adenosine 3',5'-bisphosphate + Acyl-carrier protein (R01625, EC 2.7.8.7). Catalysed by holo-[acyl-carrier protein] synthase: acpS (A1I_03695).
* Acetoacetyl-CoA <=> Acetoacetate. Succinyl-CoA + Acetoacetate <=> Succinate + Acetoacetyl-CoA (R00410, EC 2.8.3.5). Catalysed by 3-oxoacid CoA-transferase subunit A: A1I_03610; 3-oxoacid CoA-transferase subunit B: A1I_03605.
* (R)-3-Hydroxybutanoyl-CoA <=> Poly-beta-hydroxybutyrate. n (R)-3-Hydroxybutanoyl-CoA <=> Poly-beta-hydroxybutyrate + n CoA (R04254, EC 2.3.1.304). Catalysed by poly[(R)-3-hydroxyalkanoate] polymerase subunit PhaC: A1I_07005, A1I_07210.
* Poly-beta-hydroxybutyrate <=> (R)-3-((R)-3-Hydroxybutanoyloxy)butanoate. Poly-beta-hydroxybutyrate + H2O <=> Poly[(R)-3-hydroxybutanoate]x + (R)-3-((R)-3-Hydroxybutanoyloxy)butanoate (R05118, EC 3.1.1.75). Catalysed by poly(3-hydroxybutyrate) depolymerase: A1I_02905.
* Propanoyl-CoA <=> Propanoyl phosphate. Propanoyl-CoA + Orthophosphate <=> Propanoyl phosphate + CoA (R00921, EC 2.3.1.8). Catalysed by phosphate acetyltransferase: A1I_01120.
* 2-Oxoglutarate <=> L-Glutamate. L-Glutamate + NAD+ + H2O <=> 2-Oxoglutarate + Ammonia + NADH + H+ (R00243, EC 1.4.1.2). Catalysed by glutamate dehydrogenase: A1I_00710.
* (4R)-4-Hydroxy-2-oxoglutarate <=> L-erythro-4-Hydroxyglutamate. L-erythro-4-Hydroxyglutamate + 2-Oxoglutarate <=> (4R)-4-Hydroxy-2-oxoglutarate + L-Glutamate (R05052, EC 2.6.1.1). Catalysed by aspartate aminotransferase: A1I_00880.
* alpha-D-Ribose 1,2-cyclic phosphate 5-phosphate <=> D-Ribose 1,5-bisphosphate. alpha-D-Ribose 1,2-cyclic phosphate 5-phosphate + H2O <=> D-Ribose 1,5-bisphosphate (R10205, EC 3.1.4.55). Catalysed by phosphoribosyl 1,2-cyclic phosphate phosphodiesterase: A1I_00265.
* Pyruvate <=> Acetyl-CoA. Pyruvate + CoA + NAD+ <=> Acetyl-CoA + CO2 + NADH + H+ (R00209, EC 1.2.1.104). Catalysed by pyruvate dehydrogenase E1 component subunit alpha: A1I_06505; pyruvate dehydrogenase E1 component subunit beta: A1I_06500; dihydrolipoyl dehydrogenase: A1I_03305, A1I_07480; pyruvate dehydrogenase E2 component (dihydrolipoyllysine-residue acetyltransferase): A1I_06305.
* L-Cysteate <=> 3-Sulfopyruvate. L-Cysteate + 2-Oxoglutarate <=> 3-Sulfopyruvate + L-Glutamate (R02433, EC 2.6.1.1). Catalysed by aspartate aminotransferase: A1I_00880.
* D-Alanine <=> D-Alanyl-D-alanine. ATP + 2 D-Alanine <=> ADP + Orthophosphate + D-Alanyl-D-alanine (R01150, EC 6.3.2.4). Catalysed by D-alanine-D-alanine ligase: ddl (A1I_03850).
* 3-Sulfinylpyruvate <=> 3-Sulfino-L-alanine. 3-Sulfino-L-alanine + 2-Oxoglutarate <=> 3-Sulfinylpyruvate + L-Glutamate (R02619, EC 2.6.1.1). Catalysed by aspartate aminotransferase: A1I_00880.
* L-Cysteine + [Enzyme]-cysteine <=> [Enzyme]-S-sulfanylcysteine. [Enzyme]-cysteine + L-Cysteine <=> [Enzyme]-S-sulfanylcysteine + L-Alanine (R07460, EC 2.8.1.7). Catalysed by cysteine desulfurase: A1I_03925, A1I_03930.
* Mercaptopyruvate <=> L-Cysteine. L-Cysteine + 2-Oxoglutarate <=> Mercaptopyruvate + Glutamate (R00896, EC 2.6.1.1). Catalysed by aspartate aminotransferase: A1I_00880.
* 2-Oxoglutarate <=> Succinyl-CoA. 2-Oxoglutarate + CoA + NAD+ <=> Succinyl-CoA + CO2 + NADH + H+ (R08549, EC 1.2.1.105). Catalysed by 2-oxoglutarate dehydrogenase E1 component: kgd; dihydrolipoyl dehydrogenase: A1I_03305, A1I_07480; 2-oxoglutarate dehydrogenase E2 component (dihydrolipoamide succinyltransferase): A1I_01835.
* Phosphatidylcholine <=> Phosphatidate. Phosphatidylcholine + H2O <=> Phosphatidate + Choline (R01310, EC 3.1.4.4). Catalysed by phospholipase D: A1I_06995, superfamily.
* L-Phenylalanine <=> L-Tyrosine. Tetrahydrobiopterin + L-Phenylalanine + Oxygen <=> Dihydrobiopterin + L-Tyrosine + H2O (R01795, EC 1.14.16.1). Catalysed by phenylalanine-4-hydroxylase: phhA (A1I_07840).
* Mandelonitrile <=> Prunasin. Prunasin + H2O <=> Mandelonitrile + D-Glucose (R02558, EC 3.2.1.21). Catalysed by beta-glucosidase: A1I_06960.
* Prunasin <=> Amygdalin. Prunasin + D-Glucose <=> Amygdalin + H2O (R02985, EC 3.2.1.21). Catalysed by beta-glucosidase: A1I_06960.
* Quercetin <=> Isoquercitrin. Isoquercitrin + H2O <=> Quercetin + beta-D-Glucose (R13065, EC 3.2.1.21). Catalysed by beta-glucosidase: A1I_06960.
* Itaconate <=> Itaconyl-CoA. ATP + Itaconate + CoA <=> ADP + Orthophosphate + Itaconyl-CoA (R02404, EC 6.2.1.5). Catalysed by succinyl-CoA synthetase alpha subunit: A1I_01110; succinyl-CoA synthetase beta subunit: sucC.
* Guanosine 3'-diphosphate 5'-triphosphate <=> Guanosine 3',5'-bis(diphosphate). Guanosine 3'-diphosphate 5'-triphosphate + H2O <=> Guanosine 3',5'-bis(diphosphate) + Orthophosphate (R03409, EC 3.6.1.11, 3.6.1.40). Catalysed by exopolyphosphatase / guanosine-5'-triphosphate,3'-diphosphate pyrophosphatase: A1I_02280.
* Guanosine 3',5'-bis(diphosphate) <=> GDP. Guanosine 3',5'-bis(diphosphate) + H2O <=> GDP + Diphosphate (R00336, EC 3.1.7.2). Catalysed by guanosine-3',5'-bis(diphosphate) 3'-pyrophosphohydrolase: A1I_05655.
* dGTP <=> Deoxyguanosine. dGTP + H2O <=> Deoxyguanosine + Triphosphate (R01856, EC 3.1.5.1). Catalysed by dGTPase: A1I_00360.
* Dihydrofolate <=> Folate. Dihydrofolate + NAD+ <=> Folate + NADH + H+ (R02235, EC 1.5.1.3). Catalysed by dihydrofolate reductase: A1I_00175.
* Folate <=> Tetrahydrofolate. Tetrahydrofolate + 2 NAD+ <=> Folate + 2 NADH + 2 H+ (R00937, EC 1.5.1.3). Catalysed by dihydrofolate reductase: A1I_00175.
* Folinic acid <=> 5,10-Methenyltetrahydrofolate. ATP + Folinic acid + H+ <=> ADP + Orthophosphate + 5,10-Methenyltetrahydrofolate (R02301, EC 6.3.3.2). Catalysed by 5-formyltetrahydrofolate cyclo-ligase: A1I_02425.
* Tetrahydrofolate <=> 10-Formyltetrahydrofolate. L-Methionyl-tRNA + 10-Formyltetrahydrofolate <=> Tetrahydrofolate + N-Formylmethionyl-tRNA (R03940, EC 2.1.2.9). Catalysed by methionyl-tRNA formyltransferase: fmt (A1I_03210).
* Folate <=> Tetrahydrofolate. Tetrahydrofolate + 2 NADP+ <=> Folate + 2 NADPH + 2 H+ (R00940, EC 1.5.1.3). Catalysed by dihydrofolate reductase: A1I_00175.
* Dihydrofolate <=> Folate. Dihydrofolate + NADP+ <=> Folate + NADPH + H+ (R02236, EC 1.5.1.3). Catalysed by dihydrofolate reductase: A1I_00175.
* Adenosine <=> Adenine. Adenosine + Orthophosphate <=> Adenine + alpha-D-Ribose 1-phosphate (R01561, EC 2.4.2.1). Catalysed by purine-nucleoside/S-methyl-5'-thioadenosine phosphorylase / adenosine deaminase: A1I_04480.
* Dimethylallyl diphosphate <=> tRNA containing 6-isopentenyladenosine. Dimethylallyl diphosphate + tRNA adenine <=> Diphosphate + tRNA containing 6-isopentenyladenosine (R01122, EC 2.5.1.75). Catalysed by tRNA dimethylallyltransferase: miaA (A1I_05010).
* CTP <=> CMP. CTP + H2O <=> CMP + Diphosphate (R00515, EC 3.6.1.-). Catalysed by nucleoside triphosphate pyrophosphatase: A1I_07195.
* CDP <=> CMP. ATP + CMP <=> ADP + CDP (R00512, EC 2.7.4.25). Catalysed by CMP/dCMP kinase: cmk (A1I_05675).
* dCTP <=> dUTP. dCTP + H2O <=> dUTP + Ammonia (R02325, EC 3.5.4.13). Catalysed by dCTP deaminase: dcd (A1I_00380).
* dUDP <=> dUMP. ATP + dUMP <=> ADP + dUDP (R02098, EC 2.7.4.9). Catalysed by dTMP kinase: tdk.
* L-Serine <=> 5,10-Methylenetetrahydromethanopterin. L-Serine + 5,6,7,8-Tetrahydromethanopterin <=> 5,10-Methylenetetrahydromethanopterin + Glycine + H2O (R09099, EC 2.1.2.1). Catalysed by glycine hydroxymethyltransferase: glyA.
* Chitin <=> N-Acetyl-D-glucosamine. Chitin + H2O <=> N-Acetyl-D-glucosamine + Chitin (R01206, EC 3.2.1.14). Catalysed by chitinase: A1I_03390.
* Chitin <=> Chitobiose. Chitin + H2O <=> Chitobiose + Chitin (R02334, EC 3.2.1.14). Catalysed by chitinase: A1I_03390.
* Uroporphyrinogen I <=> Coproporphyrinogen I. Uroporphyrinogen I <=> Coproporphyrinogen I + 4 CO2 (R04972, EC 4.1.1.37). Catalysed by uroporphyrinogen decarboxylase: hemE.
* Heme <=> Heme O. Heme + H2O + trans,trans-Farnesyl diphosphate <=> Heme O + Diphosphate (R07411, EC 2.5.1.141). Catalysed by heme o synthase: A1I_02720.
* Heme O <=> Heme A. Heme O + H2O + 2 Acceptor <=> Heme A + 2 Reduced acceptor (R07412, EC 1.17.99.9). Catalysed by heme a synthase: A1I_06525.
* UMP <=> UTP. UTP + H2O <=> UMP + Diphosphate (R00662, EC 3.6.1.-). Catalysed by nucleoside triphosphate pyrophosphatase: A1I_07195.
* Inositol 1-phosphate <=> myo-Inositol. Inositol 1-phosphate + H2O <=> myo-Inositol + Orthophosphate (R01185, EC 3.1.3.25). Catalysed by myo-inositol-1(or 4)-monophosphatase: A1I_03800.
* Menaquinone <=> Menaquinol. Menaquinone + H+ + NADH <=> Menaquinol + NAD+ (R02964, EC 1.6.5.2). Catalysed by NAD(P)H dehydrogenase (quinone): A1I_03590.
* 2-Polyprenyl-6-methoxyphenol <=> 2-Polyprenyl-6-methoxy-1,4-benzoquinone. 2-Polyprenyl-6-methoxyphenol + Oxygen <=> 2-Polyprenyl-6-methoxy-1,4-benzoquinone + H2O (R08773, EC 1.14.13.-). Catalysed by 2-octaprenyl-6-methoxyphenol hydroxylase: A1I_04440.
* 2-Polyprenyl-6-methoxy-1,4-benzoquinone <=> 2-Polyprenyl-3-methyl-6-methoxy-1,4-benzoquinone. 2-Polyprenyl-6-methoxy-1,4-benzoquinone + S-Adenosyl-L-methionine <=> 2-Polyprenyl-3-methyl-6-methoxy-1,4-benzoquinone + S-Adenosyl-L-homocysteine (R08774). Catalysed by demethylmenaquinone methyltransferase / 2-methoxy-6-polyprenyl-1,4-benzoquinol methylase: A1I_06730.
* 2-Polyprenyl-3-methyl-6-methoxy-1,4-benzoquinone <=> 2-Polyprenyl-3-methyl-5-hydroxy-6-methoxy-1,4-benzoquinone. 2-Polyprenyl-3-methyl-6-methoxy-1,4-benzoquinone + Reduced acceptor + Oxygen <=> 2-Polyprenyl-3-methyl-5-hydroxy-6-methoxy-1,4-benzoquinone + Acceptor + H2O (R08775, EC 1.14.13.-). Catalysed by 3-demethoxyubiquinol 3-hydroxylase: A1I_01800.
* Links Ubiquinol and Ubiquinone. 2 Ubiquinol + Oxygen + 4 H+ <=> 2 Ubiquinone + 2 H2O + 4 H+ (R11325, EC 7.1.1.7). Catalysed by cytochrome bd ubiquinol oxidase subunit I: A1I_02980; cytochrome bd ubiquinol oxidase subunit II: A1I_06490.
* meso-2,6-Diaminoheptanedioate <=> UDP-N-acetylmuramoyl-L-alanyl-gamma-D-glutamyl-meso-2,6-diaminopimelate. ATP + UDP-N-acetylmuramoyl-L-alanyl-D-glutamate + meso-2,6-Diaminoheptanedioate <=> ADP + Orthophosphate + UDP-N-acetylmuramoyl-L-alanyl-gamma-D-glutamyl-meso-2,6-diaminopimelate (R02788, EC 6.3.2.13). Catalysed by UDP-N-acetylmuramoyl-L-alanyl-D-glutamate--2,6-diaminopimelate ligase: murE (A1I_02660).
* UDP-N-acetylmuramoyl-L-alanyl-gamma-D-glutamyl-meso-2,6-diaminopimelate <=> UDP-N-acetylmuramoyl-L-alanyl-D-glutamyl-6-carboxy-L-lysyl-D-alanyl-D-alanine. ATP + UDP-N-acetylmuramoyl-L-alanyl-gamma-D-glutamyl-meso-2,6-diaminopimelate + D-Alanyl-D-alanine <=> ADP + Orthophosphate + UDP-N-acetylmuramoyl-L-alanyl-D-glutamyl-6-carboxy-L-lysyl-D-alanyl-D-alanine (R04617, EC 6.3.2.10). Catalysed by UDP-N-acetylmuramoyl-tripeptide--D-alanyl-D-alanine ligase: A1I_02655.
* UDP-N-acetylmuramoyl-L-alanyl-D-glutamyl-6-carboxy-L-lysyl-D-alanyl-D-alanine <=> Undecaprenyl-diphospho-N-acetylmuramoyl-L-alanyl-D-glutamyl-meso-2,6-diaminopimeloyl-D-alanyl-D-alanine. UDP-N-acetylmuramoyl-L-alanyl-D-glutamyl-6-carboxy-L-lysyl-D-alanyl-D-alanine + di-trans,poly-cis-Undecaprenyl phosphate <=> UMP + Undecaprenyl-diphospho-N-acetylmuramoyl-L-alanyl-D-glutamyl-meso-2,6-diaminopimeloyl-D-alanyl-D-alanine (R05630, EC 2.7.8.13). Catalysed by phospho-N-acetylmuramoyl-pentapeptide-transferase: mraY (A1I_02650).
* Undecaprenyl-diphospho-N-acetylmuramoyl-L-alanyl-D-glutamyl-meso-2,6-diaminopimeloyl-D-alanyl-D-alanine <=> Undecaprenyl-diphospho-N-acetylmuramoyl-(N-acetylglucosamine)-L-alanyl-D-glutamyl-meso-2,6-diaminopimeloyl-D-alanyl-D-alanine. Undecaprenyl-diphospho-N-acetylmuramoyl-L-alanyl-D-glutamyl-meso-2,6-diaminopimeloyl-D-alanyl-D-alanine + UDP-N-acetyl-alpha-D-glucosamine <=> Undecaprenyl-diphospho-N-acetylmuramoyl-(N-acetylglucosamine)-L-alanyl-D-glutamyl-meso-2,6-diaminopimeloyl-D-alanyl-D-alanine + UDP (R05032, EC 2.4.1.227). Catalysed by UDP-N-acetylglucosamine--N-acetylmuramyl-(pentapeptide) pyrophosphoryl-undecaprenol N-acetylglucosamine transferase: murG (A1I_02500).
* Cellobiose <=> D-Glucose. Cellobiose + H2O <=> 2 D-Glucose (R00306, EC 3.2.1.21). Catalysed by beta-glucosidase: A1I_06960.
* Cellodextrin <=> Cellobiose. Cellodextrin + (n-2) H2O <=> (n-2) D-Glucose + Cellobiose (R02887, EC 3.2.1.21). Catalysed by beta-glucosidase: A1I_06960.
* beta-D-Glucoside <=> D-Glucose. beta-D-Glucoside + H2O <=> D-Glucose + ROH (R03527, EC 3.2.1.21). Catalysed by beta-glucosidase: A1I_06960.
* NAD+ <=> NADP+. ATP + NAD+ <=> ADP + NADP+ (R00104, EC 2.7.1.23). Catalysed by NAD+ kinase: ppnK (A1I_01030).
* NAD+ <=> NADP+. NADPH + NAD+ + H+ <=> NADP+ + NADH + H+ (R13176, EC 7.1.1.1). Catalysed by proton-translocating NAD(P)+ transhydrogenase subunit alpha: A1I_00675, A1I_00680; proton-translocating NAD(P)+ transhydrogenase subunit beta: A1I_00125.
* dGDP <=> dGMP. ATP + dGMP <=> ADP + dGDP (R02090, EC 2.7.4.8). Catalysed by guanylate kinase: gmk.
* dCDP <=> dCMP. ATP + dCMP <=> ADP + dCDP (R01665, EC 2.7.4.25). Catalysed by CMP/dCMP kinase: cmk.
* L-Alanine <=> D-Alanine (R00401, EC 5.1.1.1). Catalysed by alanine racemase: alr (A1I_00855).
* dTTP <=> dTMP. dTTP + H2O <=> dTMP + Diphosphate (R11323, EC 3.6.1.-). Catalysed by nucleoside triphosphate pyrophosphatase: A1I_07195.
* Biotin <=> Biotinyl-5'-AMP. ATP + Biotin <=> Diphosphate + Biotinyl-5'-AMP (R01074, EC 6.3.4.15). Catalysed by BirA family transcriptional regulator, biotin operon repressor / biotin---[acetyl-CoA-carboxylase] ligase: A1I_05025.
* Biotinyl-5'-AMP <=> Holo-[carboxylase]. Biotinyl-5'-AMP + Apo-[carboxylase] <=> AMP + Holo-[carboxylase] (R05145, EC 6.3.4.15). Catalysed by BirA family transcriptional regulator, biotin operon repressor / biotin---[acetyl-CoA-carboxylase] ligase: A1I_05025.
* Tetrahydrobiopterin <=> 4a-Hydroxytetrahydrobiopterin. L-Phenylalanine + Tetrahydrobiopterin + Oxygen <=> L-Tyrosine + 4a-Hydroxytetrahydrobiopterin (R07211, EC 1.14.16.1). Catalysed by phenylalanine-4-hydroxylase: phhA.
* 4a-Hydroxytetrahydrobiopterin <=> Dihydrobiopterin. 4a-Hydroxytetrahydrobiopterin <=> Dihydrobiopterin + H2O (R04734, EC 4.2.1.96). Catalysed by 4a-hydroxytetrahydrobiopterin dehydratase: A1I_07835.
* Tetrahydrobiopterin <=> 7,8-Dihydrobiopterin. Tetrahydrobiopterin + NADP+ <=> 7,8-Dihydrobiopterin + NADPH + H+ (R11765, EC 1.5.1.3). Catalysed by dihydrofolate reductase: A1I_00175.
* Naringenin <=> Naringenin 7-O-beta-D-glucoside. Naringenin 7-O-beta-D-glucoside + H2O <=> Naringenin + beta-D-Glucose (R13081, EC 3.2.1.21). Catalysed by beta-glucosidase: A1I_06960.
* (S)-4-Hydroxymandelonitrile <=> Dhurrin. Dhurrin + H2O <=> (S)-4-Hydroxymandelonitrile + beta-D-Glucose (R10035, EC 3.2.1.21). Catalysed by beta-glucosidase: A1I_06960.
* Reduced FMN <=> Prenylated FMNH2. Dimethylallyl phosphate + Reduced FMN <=> Prenylated FMNH2 + Orthophosphate (R11225, EC 2.5.1.129). Catalysed by flavin prenyltransferase: A1I_04035.
* Propanoate <=> Propanoyl phosphate. ATP + Propanoate <=> ADP + Propanoyl phosphate (R01353, EC 2.7.2.1). Catalysed by acetate kinase: A1I_01125.
* myo-Inositol 4-phosphate <=> myo-Inositol. myo-Inositol 4-phosphate + H2O <=> myo-Inositol + Orthophosphate (R01186, EC 3.1.3.25). Catalysed by myo-inositol-1(or 4)-monophosphatase: A1I_03800.
* 3'-Phosphoadenylyl sulfate <=> Adenylyl sulfate. 3'-Phosphoadenylyl sulfate + H2O <=> Adenylyl sulfate + Orthophosphate (R00508, EC 3.1.3.7). Catalysed by 3'(2'), 5'-bisphosphate nucleotidase: A1I_04350.
* sn-Glycerol 3-phosphate <=> Glycerone phosphate. sn-Glycerol 3-phosphate + NAD+ <=> Glycerone phosphate + NADH + H+ (R00842, EC 1.1.1.94). Catalysed by glycerol-3-phosphate dehydrogenase (NAD(P)+): gpsA (A1I_01190).
* sn-Glycerol 3-phosphate <=> Glycerone phosphate. sn-Glycerol 3-phosphate + NADP+ <=> Glycerone phosphate + NADPH + H+ (R00844, EC 1.1.1.94). Catalysed by glycerol-3-phosphate dehydrogenase (NAD(P)+): gpsA.
* Phosphatidylethanolamine <=> Phosphatidate. Phosphatidylethanolamine + H2O <=> Ethanolamine + Phosphatidate (R02051, EC 3.1.4.4). Catalysed by phospholipase D: A1I_06995, superfamily.
* CDP-diacylglycerol <=> Phosphatidylglycerophosphate. CDP-diacylglycerol + sn-Glycerol 3-phosphate <=> CMP + Phosphatidylglycerophosphate (R01801, EC 2.7.8.5). Catalysed by CDP-diacylglycerol---glycerol-3-phosphate 3-phosphatidyltransferase: A1I_00050.
* Phosphatidylglycerophosphate <=> Phosphatidylglycerol. Phosphatidylglycerophosphate + H2O <=> Phosphatidylglycerol + Orthophosphate (R02029, EC 3.1.3.27). Catalysed by phosphatidylglycerophosphatase A: A1I_07845.
* Cys-Gly <=> Glycine + L-Cysteine. Cys-Gly + H2O <=> L-Cysteine + Glycine (R00899, EC 3.4.11.1). Catalysed by leucyl aminopeptidase: A1I_06015.
* Glutathione <=> R-S-Glutathione. RX + Glutathione <=> Halide + R-S-Glutathione (R03522, EC 2.5.1.18). Catalysed by glutathione S-transferase: A1I_01255.
* R-S-Cysteinylglycine <=> S-Substituted L-cysteine. R-S-Cysteinylglycine + H2O <=> S-Substituted L-cysteine + Glycine (R04951, EC 3.4.11.1). Catalysed by leucyl aminopeptidase: A1I_06015.
* ITP <=> IDP. ATP + IDP <=> ADP + ITP (R00722, EC 2.7.4.6). Catalysed by nucleoside-diphosphate kinase: ndk.
* Acyl-[acyl-carrier protein] <=> trans-2,3-Dehydroacyl-[acyl-carrier protein]. Acyl-[acyl-carrier protein] + NADP+ <=> trans-2,3-Dehydroacyl-[acyl-carrier protein] + NADPH + H+ (R01404, EC 1.3.1.10). Catalysed by enoyl-[acyl-carrier protein] reductase I: A1I_01015.
* 3-Oxoacyl-[acyl-carrier protein] <=> (3R)-3-Hydroxyacyl-[acyl-carrier protein]. (3R)-3-Hydroxyacyl-[acyl-carrier protein] + NADP+ <=> 3-Oxoacyl-[acyl-carrier protein] + NADPH + H+ (R02767, EC 1.1.1.100). Catalysed by 3-oxoacyl-[acyl-carrier protein] reductase: fabG.
* (3R)-3-Hydroxyacyl-[acyl-carrier protein] <=> trans-2,3-Dehydroacyl-[acyl-carrier protein]. (3R)-3-Hydroxyacyl-[acyl-carrier protein] <=> trans-2,3-Dehydroacyl-[acyl-carrier protein] + H2O (R10208, EC 4.2.1.59). Catalysed by 3-hydroxyacyl-[acyl-carrier-protein] dehydratase: fabZ.
* UDP-N-acetylmuramoyl-L-alanine <=> UDP-N-acetylmuramoyl-L-alanyl-D-glutamate. ATP + UDP-N-acetylmuramoyl-L-alanine + D-Glutamate <=> ADP + Orthophosphate + UDP-N-acetylmuramoyl-L-alanyl-D-glutamate (R02783, EC 6.3.2.9). Catalysed by UDP-N-acetylmuramoylalanine--D-glutamate ligase: murD (A1I_02485).
* UDP-N-acetylmuramoyl-L-alanyl-gamma-D-glutamyl-L-lysine <=> UDPMurNAc(oyl-L-Ala-D-gamma-Glu-L-Lys-D-Ala-D-Ala). ATP + UDP-N-acetylmuramoyl-L-alanyl-gamma-D-glutamyl-L-lysine + D-Alanyl-D-alanine <=> ADP + Orthophosphate + UDPMurNAc(oyl-L-Ala-D-gamma-Glu-L-Lys-D-Ala-D-Ala) (R04573, EC 6.3.2.10). Catalysed by UDP-N-acetylmuramoyl-tripeptide--D-alanyl-D-alanine ligase: A1I_02655.
* UDPMurNAc(oyl-L-Ala-D-gamma-Glu-L-Lys-D-Ala-D-Ala) <=> MurAc(oyl-L-Ala-D-gamma-Glu-L-Lys-D-Ala-D-Ala)-diphospho-undecaprenol. UDPMurNAc(oyl-L-Ala-D-gamma-Glu-L-Lys-D-Ala-D-Ala) + di-trans,poly-cis-Undecaprenyl phosphate <=> UMP + MurAc(oyl-L-Ala-D-gamma-Glu-L-Lys-D-Ala-D-Ala)-diphospho-undecaprenol (R05629, EC 2.7.8.13). Catalysed by phospho-N-acetylmuramoyl-pentapeptide-transferase: mraY.
* MurAc(oyl-L-Ala-D-gamma-Glu-L-Lys-D-Ala-D-Ala)-diphospho-undecaprenol <=> Undecaprenyl-diphospho-N-acetylmuramoyl-(N-acetylglucosamine)-L-alanyl-gamma-D-glutamyl-L-lysyl-D-alanyl-D-alanine. MurAc(oyl-L-Ala-D-gamma-Glu-L-Lys-D-Ala-D-Ala)-diphospho-undecaprenol + UDP-N-acetyl-alpha-D-glucosamine <=> Undecaprenyl-diphospho-N-acetylmuramoyl-(N-acetylglucosamine)-L-alanyl-gamma-D-glutamyl-L-lysyl-D-alanyl-D-alanine + UDP (R05662, EC 2.4.1.227). Catalysed by UDP-N-acetylglucosamine--N-acetylmuramyl-(pentapeptide) pyrophosphoryl-undecaprenol N-acetylglucosamine transferase: murG.
* UDP-N-acetylmuramoyl-L-alanine <=> UDP-N-acetylmuramate. ATP + UDP-N-acetylmuramate + L-Alanine <=> ADP + Orthophosphate + UDP-N-acetylmuramoyl-L-alanine (R03193, EC 6.3.2.8). Catalysed by UDP-N-acetylmuramate--alanine ligase: murC (A1I_03840).
* D-Allose 6-phosphate <=> D-Allulose 6-phosphate (R09030, EC 5.3.1.6). Catalysed by ribose 5-phosphate isomerase B: A1I_06400.
* Phylloquinone <=> Phylloquinol. Phylloquinone + NADH + H+ <=> Phylloquinol + NAD+ (R03816, EC 1.6.5.2). Catalysed by NAD(P)H dehydrogenase (quinone): A1I_03590.
* Glutaminyl-tRNA <=> L-Glutamyl-tRNA(Gln). Glutaminyl-tRNA + L-Glutamate + Orthophosphate + ADP <=> L-Glutamyl-tRNA(Gln) + L-Glutamine + ATP + H2O (R03905, EC 6.3.5.7). Catalysed by aspartyl-tRNA(Asn)/glutamyl-tRNA(Gln) amidotransferase subunit A: gatA (A1I_01635); aspartyl-tRNA(Asn)/glutamyl-tRNA(Gln) amidotransferase subunit B: gatB (A1I_01630); aspartyl-tRNA(Asn)/glutamyl-tRNA(Gln) amidotransferase subunit C: gatC (A1I_01640).
* O-1-Alk-1-enyl-2-acyl-sn-glycero-3-phosphoethanolamine <=> 2-Acyl-1-(1-alkenyl)-sn-glycero-3-phosphate. O-1-Alk-1-enyl-2-acyl-sn-glycero-3-phosphoethanolamine + H2O <=> 2-Acyl-1-(1-alkenyl)-sn-glycero-3-phosphate + Ethanolamine (R07385, EC 3.1.4.4). Catalysed by phospholipase D: A1I_06995, superfamily.
* L-Selenomethionine <=> Selenomethionyl-tRNA(Met). ATP + L-Selenomethionine + tRNA(Met) <=> AMP + Diphosphate + Selenomethionyl-tRNA(Met) (R04773, EC 6.1.1.10). Catalysed by methionyl-tRNA synthetase: A1I_06680.
* Linamarin <=> Acetone cyanohydrin. Linamarin + H2O <=> Acetone cyanohydrin + beta-D-Glucose (R10040, EC 3.2.1.21). Catalysed by beta-glucosidase: A1I_06960.
* (S)-2-Aminobutanoate <=> 2-Oxobutanoate. (S)-2-Aminobutanoate + 2-Oxoglutarate <=> 2-Oxobutanoate + L-Glutamate (R10991, EC 2.6.1.42). Catalysed by branched-chain amino acid aminotransferase: A1I_04815.
* H. pylori KDO2-lipid IVA <=> Stearoyl-KDO2-lipid IVA. Octadecanoyl-[acyl-carrier protein] + H. pylori KDO2-lipid IVA <=> Stearoyl-KDO2-lipid IVA + Acyl-carrier protein (R12193, EC 2.3.1.-). Catalysed by Kdo2-lipid IVA lauroyltransferase/acyltransferase: A1I_06940.
* Daidzin <=> Daidzein. Daidzin + H2O <=> Daidzein + beta-D-Glucose (R13051, EC 3.2.1.21). Catalysed by beta-glucosidase: A1I_06960.
* Acyl-[acyl-carrier protein] + Malonyl-[acyl-carrier protein] <=> 3-Oxoacyl-[acyl-carrier protein] + CO2 + Acyl-carrier protein (R02768, EC 2.3.1.179). Catalysed by 3-oxoacyl-[acyl-carrier-protein] synthase II: A1I_07360.

## Other genes on the map
* A1I_05275: Ubiquinol-cytochrome c reductase, iron-sulfur subunit [K00411; EC 7.1.1.8]
* A1I_05280: Cytochrome b [K00412]
* A1I_05285: Cytochrome c1, heme protein precursor [K00413]
* A1I_00415: F0F1 ATP synthase subunit [K02108]
* A1I_00405: F0F1 ATP synthase subunit B' [K02109]
* A1I_00410: F0F1 ATP synthase subunit [K02110]
* A1I_07470: F0F1 ATP synthase subunit alpha [K02111; EC 7.1.2.2, 7.2.2.1]
* A1I_07460: F0F1 ATP synthase subunit beta [K02112; EC 7.1.2.2, 7.2.2.1]
* A1I_07475: F0F1 ATP synthase subunit delta [K02113]
* A1I_07455: ATP synthase epsilon chain [K02114]
* A1I_07465: F0F1 ATP synthase subunit gamma [K02115]
* A1I_03025: cytochrome [K02258]
* A1I_02435: Cytochrome c oxidase polypeptide I [K02274; EC 7.1.1.9]
* A1I_02450: Cytochrome c oxidase polypeptide II [K02275; EC 7.1.1.9]
* A1I_01805: Cytochrome c oxidase subunit III [K02276; EC 7.1.1.9]
* A1I_03100: Penicillin-binding protein [K03587; EC 3.4.16.4]
* A1I_07390: Penicillin-binding protein 1A [K05366; EC 2.4.99.28, 3.4.16.4]
* A1I_01885: Bifunctional penicillin-binding protein 1C [K05367; EC 2.4.99.28]
* A1I_01180: Penicillin-binding protein [K05515; EC 3.4.16.4]
* A1I_04005: Penicillin-binding protein dacF precursor [K07258; EC 3.4.16.4]
* A1I_03880: Cytochrome c [K08738]

The pathway described above: Metabolic pathways - Rickettsia bellii OSU 85-389
KEGG pathway rbo01100

## Modules complete in this genome
* Pyrimidine ribonucleotide biosynthesis, UMP => UDP/UTP,CDP/CTP (M00052)
* Deoxyribonucleotide biosynthesis, ADP/GDP/CDP/UDP => dATP/dGTP/dCTP/dUTP (M00053)
* NADH:quinone oxidoreductase, prokaryotes (M00144)
* Succinate dehydrogenase, prokaryotes (M00149)
* Citrate cycle, first carbon oxidation, oxaloacetate => 2-oxoglutarate (M00010)
* Citrate cycle, second carbon oxidation, 2-oxoglutarate => oxaloacetate (M00011)
* PRPP biosynthesis, ribose-5P => PRPP (M00005)
* Citrate cycle (TCA cycle, Krebs cycle) (M00009)
* Cytochrome bc1 complex respiratory unit (M00151)
* Cytochrome c oxidase, prokaryotes (M00155)
* F-type ATPase, prokaryotes and chloroplasts (M00157)
* Phosphate acetyltransferase-acetate kinase pathway, acetyl-CoA => acetate (M00579)
* Fatty acid biosynthesis, elongation (M00083)
* Pyruvate oxidation, pyruvate => acetyl-CoA (M00307)
* Phosphatidylethanolamine (PE) biosynthesis, PA => PS => PE (M00093)
* CAM (Crassulacean acid metabolism), light (M00169)
* Lipoic acid biosynthesis, plants and bacteria, octanoyl-ACP => dihydrolipoyl-E2/H (M00881)
* Pyrimidine deoxyribonucleotide biosynthesis, UDP => dTTP (M00938)
* PreQ1 biosynthesis, GTP => 7-Aminomethyl-7-deazaguanine (M00988)

## Related pathways
* Glycolysis / Gluconeogenesis; Citrate cycle (TCA cycle); Pentose phosphate pathway; Fructose and mannose metabolism; Fatty acid biosynthesis; Fatty acid degradation; Ubiquinone and other terpenoid-quinone biosynthesis; Oxidative phosphorylation; Arginine biosynthesis; Purine metabolism; Pyrimidine metabolism; Alanine, aspartate and glutamate metabolism; Glycine, serine and threonine metabolism; Monobactam biosynthesis; Cysteine and methionine metabolism; Valine, leucine and isoleucine degradation; Valine, leucine and isoleucine biosynthesis; Lysine biosynthesis; Lysine degradation; Tyrosine metabolism; Phenylalanine metabolism; Benzoate degradation; Tryptophan metabolism; Phenylalanine, tyrosine and tryptophan biosynthesis; Taurine and hypotaurine metabolism; Selenocompound metabolism; Cyanoamino acid metabolism; D-Amino acid metabolism; Glutathione metabolism; Starch and sucrose metabolism; Amino sugar and nucleotide sugar metabolism; Streptomycin biosynthesis; Lipopolysaccharide biosynthesis; O-Antigen nucleotide sugar biosynthesis; Peptidoglycan biosynthesis; Teichoic acid biosynthesis; Inositol phosphate metabolism; Glycerophospholipid metabolism; Pyruvate metabolism; Glyoxylate and dicarboxylate metabolism; Propanoate metabolism; Butanoate metabolism; One carbon pool by folate; Methane metabolism; Carbon fixation by Calvin cycle; Other carbon fixation pathways; Nicotinate and nicotinamide metabolism; Pantothenate and CoA biosynthesis; Biotin metabolism; Lipoic acid metabolism; Folate biosynthesis; Porphyrin metabolism; Terpenoid backbone biosynthesis; Nitrogen metabolism; Degradation of flavonoids
